Orth2011_E.coli_MetabolicNetwork (yashjonjale/iGEM-IITB): Unassigned
Organism: Escherichia coli str. K-12 substr. MG1655
27 reactions and 34 genes.

- trans-Aconitate <-> cis-Aconitate in the cytoplasm. aconitate isomerase (spontaneous) (EC 5.3.3.7), spontaneous (no gene).
- trans-Aconitate + S-Adenosyl-L-methionine -> E-3-carboxy-2-pentenedioate 6-methyl ester + S-Adenosyl-L-homocysteine in the cytoplasm. Trans-aconitate methyltransferase (EC 2.1.1.144), encoded by tam.
- applipoprotein + phosphatidylethanolamine (dihexadecanoyl, n-C16:0) -> 2-Acyl-sn-glycero-3-phosphoethanolamine (n-C16:0) + lipoprotein in the periplasm. apolipoprotein N-acyltransferase (phosphatidylethanolamine, periplasm), encoded by lnt and lpp.
- applipoprotein + Phosphatidylglycerol (dihexadecanoyl, n-C16:0) -> 2-Acyl-sn-glycero-3-phosphoglycerol (n-C16:0) + lipoprotein in the periplasm. apolipoprotein N-acyltransferase (phosphatidylglycerol, periplasm), encoded by lnt and lpp.
- ATP + H2O -> ADP + H+ + Phosphate in the cytoplasm. ATP maintenance requirement (EC 3.6.1.15, 3.6.1.3, 3.6.1.5), no gene assigned.
- 2 Hydrogen peroxide -> 2 H2O + O2 in the cytoplasm. catalase (EC 1.11.1.6), encoded by katE or katG. Closed in the default model.
- ATP + CO2 + Ammonium <-> ADP + Carbamoyl phosphate + 2 H+ in the cytoplasm. Carbamate kinase (EC 2.7.2.2), encoded by ybcF or yahI or yqeA.
- Choline + Nicotinamide adenine dinucleotide -> Betaine aldehyde + H+ + Nicotinamide adenine dinucleotide - reduced in the cytoplasm. choline dehydrogenase (EC 1.1.99.1), encoded by betA.
- Betaine aldehyde + H2O + Nicotinamide adenine dinucleotide -> Glycine betaine + 2 H+ + Nicotinamide adenine dinucleotide - reduced in the cytoplasm. betaine-aldehyde dehydrogenase (EC 1.2.1.8), encoded by betB.
- Betaine aldehyde + H2O + Nicotinamide adenine dinucleotide phosphate -> Glycine betaine + 2 H+ + Nicotinamide adenine dinucleotide phosphate - reduced in the cytoplasm. betaine-aldehyde dehydrogenase (EC 1.2.1.8), encoded by betB.
- Hydrogen cyanide + Thiosulfate -> H+ + Sulfite + Thiocyanate in the cytoplasm. Cyanide sulfurtransferase (EC 2.8.1.1), encoded by glpE.
- Ubiquinone-8 [cytoplasm] + periplasmic protein disulfide isomerase I (reduced) [periplasm] -> Ubiquinol-8 [cytoplasm] + periplasmic protein disulfide isomerase I (oxidized) [periplasm]. DsbA protein reoxidation reaction (aerobic), encoded by dsbA and dsbB.
- Menaquinone 8 [cytoplasm] + periplasmic protein disulfide isomerase I (reduced) [periplasm] -> Menaquinol 8 [cytoplasm] + periplasmic protein disulfide isomerase I (oxidized) [periplasm]. DsbA protein reoxidation reaction (anaerobic), encoded by dsbA and dsbB.
- protein disulfide isomerase II (oxidized) + 2 Reduced glutathione -> protein disulfide isomerase II (reduced) + Oxidized glutathione in the periplasm. DsbC:glutathione thiotransferase, encoded by dsbC.
- fused thiol:disulfide interchange protein (oxidized) + Reduced thioredoxin -> fused thiol:disulfide interchange protein (reduced) + Oxidized thioredoxin in the cytoplasm. DsbD reductase, encoded by (dsbD and trxC) or (dsbD and trxA).
- periplasmic disulfide isomerase/thiol-disulphide oxidase (oxidized) + 2 Reduced glutathione -> periplasmic disulfide isomerase/thiol-disulphide oxidase (reduced) + Oxidized glutathione in the periplasm. DsbG:glutathione thiotransferase, encoded by dsbG.
- 2 flavodoxin semi oxidized + Nicotinamide adenine dinucleotide phosphate - reduced -> 2 Flavodoxin reduced + H+ + Nicotinamide adenine dinucleotide phosphate in the cytoplasm. flavodoxin reductase (NADPH), encoded by (fldA and fpr) or (fldB and fpr).
- glutaredoxin (oxidized) + 2 Reduced glutathione -> glutaredoxin (reduced) + Oxidized glutathione in the cytoplasm. glutaredoxin reductase (EC 1.8.4.2), encoded by grxB or grxC or grxD or grxA.
- 2 Reduced glutathione + Hydrogen peroxide -> Oxidized glutathione + 2 H2O in the cytoplasm. glutathione peridoxase (EC 1.11.1.9), encoded by btuE.
- CO2 + H2O <-> H+ + Bicarbonate in the cytoplasm. HCO3 equilibration reaction (EC 4.2.1.1), encoded by can or cynT.
- Oxalureate + Phosphate -> Carbamoyl phosphate + Oxamate in the cytoplasm. oxamate transcarbamoylase (EC 2.1.3.5), no gene assigned.
- H2O + Phosphonate -> H2 + Phosphate in the periplasm. Phosphonate hydrogenase (periplasm), encoded by phoA.
- ATP + H2O + Selenide -> AMP + Phosphate + Selenophosphate in the cytoplasm. Selenophosphate synthase (EC 2.7.9.3), encoded by selD.
- 2 H+ + 2 Superoxide anion -> Hydrogen peroxide + O2 in the cytoplasm. superoxide dismutase (EC 1.15.1.1), encoded by sodA or sodB. Closed in the default model.
- 2 H+ + 2 Superoxide anion -> Hydrogen peroxide + O2 in the periplasm. superoxide dismutase (EC 1.15.1.1), encoded by sodC. Closed in the default model.
- Hydrogen peroxide + Reduced thioredoxin -> 2 H2O + Oxidized thioredoxin in the cytoplasm. hydrogen peroxide reductase (thioredoxin) (EC 1.11.1.15, 1.11.1.16), encoded by (bcp and trxA) or (bcp and trxC) or btuE.
- 2 H2O + O2 + Urate -> Allantoin + CO2 + Hydrogen peroxide in the cytoplasm. uricase (EC 1.7.3.3), no gene assigned.

Genes: tam, lnt, lpp, betB, katE, katG, ybcF, yahI, yqeA, betA, glpE, dsbA, dsbB, dsbC, dsbD, trxC, trxA, dsbG, fldA, fpr, fldB, grxB, grxC, grxD, grxA, btuE, can, cynT, phoA, selD, sodA, sodB, sodC, bcp